AGORA2 Escherichia coli P0302308 10: Fructose and mannose metabolism
Organism: Escherichia coli P0302308 10
18 reactions and 17 genes.

1. D-Fructose 1-Phosphate D-Glyceraldehyde-3-Phosphate-Lyase, EC 4.1.2.13
   D-Fructose 1-phosphate <-> Dihydroxyacetone phosphate + D-Glyceraldehyde  (cytosol)
   Genes: ECP030230810_RS28420 or ECP030230810_RS09475

2. L-fuculose 1-phosphate aldolase, EC 4.1.2.17
   L-Fuculose 1-phosphate <-> Dihydroxyacetone phosphate + (S)-lactaldehyde  (cytosol)
   Genes: ECP030230810_RS10110

3. Rhamnulose-1-phosphate aldolase, EC 4.1.2.19
   L-Rhamnulose 1-phosphate <-> Dihydroxyacetone phosphate + (S)-lactaldehyde  (cytosol)
   Genes: ECP030230810_RS04290

4. L-fucose isomerase, EC 5.3.1.25
   L-fucose <-> L-fuculose  (cytosol)
   Genes: ECP030230810_RS10080

5. L-fuculokinase, EC 2.7.1.51
   ATP + L-fuculose -> ADP + L-Fuculose 1-phosphate + proton  (cytosol)
   Genes: ECP030230810_RS10075

6. Hexokinase (D-Mannose:ATP), EC 2.7.1.1, 2.7.1.7
   ATP + D-Mannose -> ADP + proton + D-Mannose 6-phosphate  (cytosol)

7. Mannose-6-Phosphate Isomerase, EC 5.3.1.8
   D-Mannose 6-phosphate <-> D-Fructose 6-phosphate  (cytosol)
   Genes: ECP030230810_RS15995 or ECP030230810_RS13820

8. mannitol-1-phosphate 5-dehydrogenase, EC 1.1.1.17
   D-Mannitol 1-phosphate + Nicotinamide adenine dinucleotide <-> D-Fructose 6-phosphate + proton + Nicotinamide adenine dinucleotide - reduced  (cytosol)
   Genes: ECP030230810_RS05810

9. sorbitol-6-phosphate dehydrogenase, EC 1.1.1.140
   Nicotinamide adenine dinucleotide + D-Sorbitol 6-phosphate <-> D-Fructose 6-phosphate + proton + Nicotinamide adenine dinucleotide - reduced  (cytosol)
   Genes: ECP030230810_RS10620

10. Phosphomannomutase, EC 5.4.2.8
   D-Mannose 1-phosphate <-> D-Mannose 6-phosphate  (cytosol)
   Genes: ECP030230810_RS13825

11. Mannose-1-Phosphate Guanylyltransferase (GDP), EC 2.7.7.22
   GDP + proton + D-Mannose 1-phosphate -> GDP-alpha-D-mannose(2-) + hydrogenphosphate  (cytosol)
   Genes: ECP030230810_RS13820

12. GDP-D-Mannose Dehydratase, EC 4.2.1.47
   GDP-alpha-D-mannose(2-) -> GDP-4-dehydro-6-deoxy-alpha-D-mannose(2-) + Water  (cytosol)
   Genes: ECP030230810_RS13800

13. GDP-L-Fucose Synthase, EC 1.1.1.271
   GDP-4-dehydro-6-deoxy-alpha-D-mannose(2-) + proton + Nicotinamide adenine dinucleotide phosphate - reduced -> GDP-L-fucose(2-) + Nicotinamide adenine dinucleotide phosphate  (cytosol)
   Genes: ECP030230810_RS13805

14. Alpha-galactosidase (EC 3.2.1.22)
   Water + mannotriose (beta-1,4) <-> D-Galactose + Melibiose  (cytosol)
   Genes: ECP030230810_RS03255

15. L-rhamnose isomerase, EC 5.3.1.14
   L-Rhamnose <-> L-Rhamnulose  (cytosol)
   Genes: ECP030230810_RS04285

16. rhamnulokinase, EC 2.7.1.5
   ATP + L-Rhamnulose -> ADP + proton + L-Rhamnulose 1-phosphate  (cytosol)
   Genes: ECP030230810_RS04280

17. xylose isomerase, EC 5.3.1.5
   D-glucose <-> D-Fructose  (cytosol)
   Genes: ECP030230810_RS06000

18. Hexokinase (D-Fructose:ATP), EC 2.7.1.1, 2.7.1.4
   ATP + D-Fructose -> ADP + D-Fructose 6-phosphate + proton  (cytosol)